Porphyrin and chlorophyll metabolism in Gallibacterium anatis UMN179
Subsystem of KBase model GCF_000209675.1, a genome-scale metabolic model of Gallibacterium anatis UMN179. It holds 22 reactions and 11 genes.
The model file names no subsystems; reactions are grouped by the subsystem or pathway that their identifiers have in BiGG, VMH, KEGG or MetaCyc, so a group may be only a fragment of its pathway.

1. Uroporphyrinogen I carboxy-lyase, EC 4.1.1.37
   4 H+ + UroporphyrinogenI <-> 4 CO2 + CoproporphyrinogenI  (cytosol)
   Genes: UMN179_RS04465

2. 5-aminolevulinate hydro-lyase (adding 5-aminolevulinate and cyclizing; porphobilinogen-forming), EC 4.2.1.24
   2 5-Aminolevulinate -> 2 H2O + H+ + Porphobilinogen  (cytosol)
   Genes: UMN179_RS10520

3. porphobilinogen:(4-[2-carboxyethyl]-3-[carboxymethyl]pyrrol-2-yl)methyltransferase (hydrolysing), EC 2.5.1.61, 4.3.1.8
   H2O + 4 Porphobilinogen -> 4 NH3 + Hydroxymethylbilane  (cytosol)
   Genes: UMN179_RS11120

4. Hydroxymethylbilane hydro-lyase(cyclizing), EC 4.2.1.75
   Hydroxymethylbilane <-> H2O + UroporphyrinogenIII  (cytosol)
   Genes: UMN179_RS11125

5. Uroporphyrinogen-III carboxy-lyase, EC 4.1.1.37
   4 H+ + UroporphyrinogenIII <-> 4 CO2 + CoproporphyrinogenIII  (cytosol)
   Genes: UMN179_RS04465

6. coproporphyrinogen-III:S-adenosyl-L-methionine oxidoreductase(decarboxylating), EC 1.3.98.3, 1.3.99.22
   2 S-Adenosyl-L-methionine + CoproporphyrinogenIII <-> 2 CO2 + 2 L-Methionine + ProtoporphyrinogenIX + 2 5'-Deoxyadenosine  (cytosol)
   Genes: UMN179_RS02450

7. Coproporphyrinogen:oxygen oxidoreductase(decarboxylating), EC 1.3.3.3
   O2 + 2 H+ + CoproporphyrinogenIII -> 2 H2O + 2 CO2 + ProtoporphyrinogenIX  (cytosol)

8. S-Adenosyl-L-methionine:uroporphyrin-III C-methyltransferase, EC 2.1.1.107
   2 S-Adenosyl-L-methionine + UroporphyrinogenIII -> 2 S-Adenosyl-homocysteine + H+ + Precorrin 2  (cytosol)

9. S-Adenosyl-L-methionine:uroporphyrin-III C-methyltransferase, EC 1.3.1.76
   NAD + Precorrin 2 -> NADH + 2 H+ + Sirohydrochlorin  (cytosol)

10. S-Adenosyl-L-methionine:uroporphyrin-III C-methyltransferase, EC 4.99.1.4
   Sirohydrochlorin + Fe2+ -> 2 H+ + Siroheme  (cytosol)

11. (S)-4-Amino-5-oxopentanoate 4,5-aminomutase, EC 5.4.3.8
   5-Aminolevulinate <-> L-Glutamate1-semialdehyde  (cytosol)
   Genes: UMN179_RS02950

12. L-glutamate-semialdehyde: NADP+ oxidoreductase(L-glutamyl-tRNA(Glu)-forming), EC 1.2.1.70
   NADPH + H+ + L-Glutamyl-tRNA-Glu <-> NADP + L-Glutamate1-semialdehyde + tRNA-Glu  (cytosol)
   Genes: UMN179_RS10345

13. L-Glutamate:tRNA(Glu) ligase (AMP-forming), EC 6.1.1.17, 6.1.1.24
   ATP + L-Glutamate + tRNA-Glu -> PPi + AMP + H+ + L-Glutamyl-tRNA-Glu  (cytosol)
   Genes: UMN179_RS06660

14. Fe(II):oxygen oxidoreductase, EC 1.16.3.1
   O2 + 4 H+ + 4 Fe2+ <-> 2 H2O + 4 fe3  (cytosol)
   Genes: UMN179_RS02775

15. protoheme ferro-lyase (protoporphyrin-forming), EC 4.99.1.1
   Protoporphyrin + Fe2+ <-> Heme + 2 H+  (cytosol)
   Genes: UMN179_RS00370

16. protoheme IX farnesyltransferase, EC 2.5.1.-
   H2O + Heme + Farnesyldiphosphate <-> PPi + H+ + hemeO  (cytosol)
   Genes: UMN179_RS10270

17. Nicotinate-nucleotide:dimethylbenzimidazole phospho-D-ribosyltransferase, EC 2.4.2.21
   Nicotinate ribonucleotide + Dimethylbenzimidazole -> H+ + Niacin + alpha-Ribazole 5'-phosphate  (cytosol)

18. alpha-ribazole 5-phosphate phosphatase, EC 3.1.3.73
   H2O + alpha-Ribazole 5'-phosphate -> Phosphate + alpha-Ribazole  (cytosol)

19. Adenosylcobalamin 5'-phosphate synthase, EC 2.7.8.26
   alpha-Ribazole + Adenosylcobinamide-GDP -> H+ + GMP + Calomide  (cytosol)

20. ATP:cobinamide Cobeta-adenosyltransferase, EC 2.5.1.17
   ATP + H+ + Cobinamide -> Triphosphate + Adenosyl cobinamide  (cytosol)

21. Adenosyl cobinamide kinase, EC 2.7.1.156
   ATP + Adenosyl cobinamide -> ADP + H+ + Adenosyl cobinamide phosphate  (cytosol)

22. Adenosyl cobinamide phosphate guanyltransferase, EC 2.7.7.62
   GTP + Adenosyl cobinamide phosphate -> PPi + H+ + Adenosylcobinamide-GDP  (cytosol)